Callose biosynthesis in an organism or community that the file does not name
Subsystem of test (arendma/Crekapp), a genome-scale metabolic model of an organism or community that the file does not name. It holds 9 reactions and 7 genes.

- H2O + 2 UDP-glucose → pmet_CALLOSES in the cytosol. Callose synthase (arm), encoded by A0A2K3DY17 or A0A2K3DY13 or A0A2K3DTU7 or A0A2K3DXX2 or A0A2K3DR12 or A0A2K3CZX6 or A0A2K3DYT3.
- pmet_CALLOSES + 0.00038742 prot_A0A2K3DY17 → 1,3-beta-D-Glucan (Callose) + 2 H+ + 2 UDP in the cytosol. Callose synthase (No1), encoded by A0A2K3DY17.
- pmet_CALLOSES + 0.00038742 prot_A0A2K3DY13 → 1,3-beta-D-Glucan (Callose) + 2 H+ + 2 UDP in the cytosol. Callose synthase (No2), encoded by A0A2K3DY13.
- pmet_CALLOSES + 0.00038742 prot_A0A2K3DTU7 → 1,3-beta-D-Glucan (Callose) + 2 H+ + 2 UDP in the cytosol. Callose synthase (No3), encoded by A0A2K3DTU7.
- pmet_CALLOSES + 0.00038742 prot_A0A2K3DXX2 → 1,3-beta-D-Glucan (Callose) + 2 H+ + 2 UDP in the cytosol. Callose synthase (No4), encoded by A0A2K3DXX2.
- pmet_CALLOSES + 0.00038742 prot_A0A2K3DR12 → 1,3-beta-D-Glucan (Callose) + 2 H+ + 2 UDP in the cytosol. Callose synthase (No5), encoded by A0A2K3DR12.
- pmet_CALLOSES + 0.00038742 prot_A0A2K3CZX6 → 1,3-beta-D-Glucan (Callose) + 2 H+ + 2 UDP in the cytosol. Callose synthase (No6), encoded by A0A2K3CZX6.
- pmet_CALLOSES + 0.00038742 prot_A0A2K3DYT3 → 1,3-beta-D-Glucan (Callose) + 2 H+ + 2 UDP in the cytosol. Callose synthase (No7), encoded by A0A2K3DYT3.
- H2O [flagellum] + 2 UDP-glucose [flagellum] + 0.00038742 prot_A0A2K3CZX6 [cytosol] → 1,3-beta-D-Glucan (Callose) [flagellum] + 2 H+ [flagellum] + 2 UDP [flagellum]. Callose synthase (No1), encoded by A0A2K3CZX6.